Cardiolipin Biosynthesis CL(a-15:0/17:0/a-17:0/i-21:0) (SMP0665045)

Organism: Rattus norvegicus
Category: Metabolite Pathway / Metabolic
Propagated by homology from SMP0224533

Description:
Cardiolipin (CL) is an important component of the inner mitochondrial membrane where it constitutes about 20% of the total lipid composition. It is essential for the optimal function of numerous enzymes that are involved in mitochondrial energy metabolism (Wikipedia). Cardiolipin biosynthesis occurs mainly in the mitochondria, but there also exists an alternative synthesis route for CDP-diacylglycerol that takes place in the endoplasmic reticulum. This second route may supplement this pathway. All membrane-localized enzymes are coloured dark green in the image. First, dihydroxyacetone phosphate (or glycerone phosphate) from glycolysis is used by the cytosolic enzyme glycerol-3-phosphate dehydrogenase [NAD(+)] to synthesize sn-glycerol 3-phosphate. Second, the mitochondrial outer membrane enzyme glycerol-3-phosphate acyltransferase esterifies an acyl-group to the sn-1 position of sn-glycerol 3-phosphate to form 1-acyl-sn-glycerol 3-phosphate (lysophosphatidic acid or LPA). Third, the enzyme 1-acyl-sn-glycerol-3-phosphate acyltransferase converts LPA into phosphatidic acid (PA or 1,2-diacyl-sn-glycerol 3-phosphate) by esterifying an acyl-group to the sn-2 position of the glycerol backbone. PA is then transferred to the inner mitochondrial membrane to continue cardiolipin synthesis. Fourth, magnesium-dependent phosphatidate cytidylyltransferase catalyzes the conversion of PA into CDP-diacylglycerol. Fifth, CDP-diacylglycerol--glycerol-3-phosphate 3-phosphatidyltransferase synthesizes phosphatidylglycerophosphate (PGP). Sixth, phosphatidylglycerophosphatase and protein-tyrosine phosphatase dephosphorylates PGP to form phosphatidylglycerol (PG). Last, cardiolipin synthase catalyzes the synthesis of cardiolipin by transferring a phosphatidyl group from a second CDP-diacylglycerol to PG. It requires a divalent metal cation cofactor.

References:
PMID 15057822, PMID 22673903, PMID 15489334, PMID 15632090